Atrazine degradation in Helicobacter pylori PeCan18
Subsystem of Path2Models BMID000000142555, a genome-scale metabolic model of Helicobacter pylori PeCan18. It holds 1 reaction and 2 genes.
The model assigns no subsystems; reactions are grouped by the KEGG pathway of their KEGG reaction, so a group may be only a fragment of its pathway. Arrows are two-way because the pipeline did not curate directions.

1. Urea amidohydrolase (MNXR5297_i), EC 3.5.1.5
   2 H(+) + urea + H2O ⇌ CO(2) + 2 NH4(+)  (intracellular)
   Genes: HPPC18_00360 or HPPC18_00365

Genes: HPPC18_00360, HPPC18_00365